# Bacterial secretion system - Agarivorans sp. QJM3NY_29
KEGG pathway agaq03070
Organism: Agarivorans sp. QJM3NY_29 (Prokaryotes > Bacteria > other Gammaproteobacteria > Agarivorans)
The steps and any description are KEGG's general ones. This genome's genes are matched to them by orthology.
Only part of this genome's gene assignments is listed here.
Class: Environmental Information Processing > Membrane transport

Genes:
- secY (ACRRS0_10195): preprotein translocase subunit SecY [K03076]
